Glycosphingolipid biosynthesis-ganglio series in Homo sapiens
Subsystem of blankName (saracardoso/Metabolic_Models), a genome-scale metabolic model of Homo sapiens. It holds 32 reactions and 24 genes.

- LacCer pool + UDP-N-acetyl-D-galactosamine -> GA2 + H+ + UDP in the cytosol. MAR00815 (EC 2.4.1.92), encoded by B4GALNT1.
- GA2 + UDP-galactose -> GA1 + H+ + UDP in the cytosol. MAR00816 (EC 2.4.1.62), encoded by B3GALT4.
- CMP-N-acetylneuraminate + GA1 -> CMP + GM1b + H+ in the cytosol. MAR00817 (EC 2.4.99.4), encoded by ST3GAL1 or ST3GAL4 or ST3GAL2. Closed in the default model.
- CMP-N-acetylneuraminate + GM1b -> CMP + GD1c + H+ in the cytosol. MAR00822 (EC 2.4.99.-), encoded by ST8SIA5. Closed in the default model.
- CMP-N-acetylneuraminate + GM1b -> CMP + GD1a + H+ in the cytosol. MAR00823 (EC 2.4.99.-, 2.4.99.7), encoded by ST6GALNAC5 or ST6GALNAC4 or ST6GALNAC6 or ST6GALNAC3. Closed in the default model.
- GD1a + H2O -> GM1 + N-acetylneuraminate in the cytosol. MAR00838 (EC 3.2.1.18), encoded by NEU2 or NEU3 or NEU4 or NEU1.
- GM1 + H2O -> galactose + GM2 in the cytosol. MAR00830 (EC 3.2.1.23), encoded by LCT and GLB1L and GLB1 and TMPPE.
- GM2 + H2O -> GM3 + N-acetylgalactosamine in the cytosol. MAR00828 (EC 3.2.1.52), encoded by HEXB or HEXD or HEXA.
- GM3 + H2O -> LacCer pool + N-acetylneuraminate in the cytosol. MAR00825 (EC 3.2.1.18), encoded by NEU2 or NEU3 or NEU4 or NEU1.
- CMP-N-acetylneuraminate + LacCer pool -> CMP + GM3 + H+ in the cytosol. MAR00824 (EC 2.4.99.9), encoded by ST3GAL5.
- GM3 + UDP-N-acetyl-D-galactosamine -> GM2 + H+ + UDP in the cytosol. MAR00827 (EC 2.4.1.92), encoded by B4GALNT1.
- GM2 + UDP-galactose -> GM1 + H+ + UDP in the cytosol. MAR00829 (EC 2.4.1.62), encoded by B3GALT4.
- CMP-N-acetylneuraminate + GM1 -> CMP + GD1a + H+ in the cytosol. MAR00837 (EC 2.4.99.4), encoded by ST3GAL1 or ST3GAL4 or ST3GAL2.
- CMP-N-acetylneuraminate + GD1a -> CMP + GT1a + H+ in the cytosol. MAR00839 (EC 2.4.99.-), encoded by ST8SIA5. Closed in the default model.
- CMP-N-acetylneuraminate + GT1a -> CMP + GQ1b + H+ in the cytosol. MAR00854 (EC 2.4.99.8), encoded by ST8SIA1.
- GQ1b + H2O -> GT1b + N-acetylneuraminate in the cytosol. MAR00847 (EC 3.2.1.18), encoded by NEU2 or NEU3 or NEU4 or NEU1.
- GT1b + H2O -> GD1b + N-acetylneuraminate in the cytosol. MAR00845 (EC 3.2.1.18), encoded by NEU2 or NEU3 or NEU4 or NEU1.
- CMP-N-acetylneuraminate + GD1b -> CMP + GT1b + H+ in the cytosol. MAR00844 (EC 2.4.99.4), encoded by ST3GAL1 or ST3GAL4 or ST3GAL2. Closed in the default model.
- CMP-N-acetylneuraminate + GT1b -> CMP + GQ1b + H+ in the cytosol. MAR00846 (EC 2.4.99.-), encoded by ST8SIA5. Closed in the default model.
- CMP-N-acetylneuraminate + GT1b -> CMP + GQ1balpha + H+ in the cytosol. MAR00848 (EC 2.4.99.-), encoded by ST6GALNAC6.
- CMP-N-acetylneuraminate + GD1a -> CMP + GT1b + H+ in the cytosol. MAR00853 (EC 2.4.99.8), encoded by ST8SIA1.
- CMP-N-acetylneuraminate + GM1 -> CMP + GD1b + H+ in the cytosol. MAR00852 (EC 2.4.99.8), encoded by ST8SIA1.
- GM2 + H2O -> GA2 + N-acetylneuraminate in the cytosol. MAR00850 (EC 3.2.1.18), encoded by NEU2 or NEU3 or NEU4 or NEU1.
- GA2 + H2O -> LacCer pool + N-acetylgalactosamine in the cytosol. MAR00821 (EC 3.2.1.52), encoded by HEXB or HEXD or HEXA.
- CMP-N-acetylneuraminate + GA2 -> CMP + GM2 + H+ in the cytosol. MAR00849 (EC 2.4.99.9), encoded by ST6GALNAC2 or ST3GAL5.
- CMP-N-acetylneuraminate + GM2 -> CMP + GD2 + H+ in the cytosol. MAR00851 (EC 2.4.99.8), encoded by ST8SIA1.
- GD2 + UDP-galactose -> GD1b + H+ + UDP in the cytosol. MAR00843 (EC 2.4.1.62), encoded by B3GALT4.
- CMP-N-acetylneuraminate + GM3 -> CMP + GD3 + H+ in the cytosol. MAR00841 (EC 2.4.99.8), encoded by ST8SIA1.
- GD3 + UDP-N-acetyl-D-galactosamine -> GD2 + H+ + UDP in the cytosol. MAR00842 (EC 2.4.1.92), encoded by B4GALNT1. Closed in the default model.
- CMP-N-acetylneuraminate + GD3 -> CMP + GT3 + H+ in the cytosol. MAR00855 (EC 2.4.99.8, 2.4.99.-), encoded by ST8SIA5 or ST8SIA1.
- GA1 + H2O -> GA2 + galactose in the cytosol. MAR00819 (EC 3.2.1.23), encoded by LCT and GLB1L and GLB1 and TMPPE. Closed in the default model.
- CMP-N-acetylneuraminate + GA1 -> CMP + GM1 + H+ in the cytosol. MAR00820 (EC 2.4.99.9), encoded by ST3GAL5.

Genes: B4GALNT1, B3GALT4, ST3GAL1, ST3GAL4, ST3GAL2, LCT, GLB1L, GLB1, TMPPE, ST3GAL5, HEXB, HEXD, HEXA, ST8SIA5, ST6GALNAC5, ST6GALNAC4, ST6GALNAC6, ST6GALNAC3, NEU2, NEU3, NEU4, NEU1, ST8SIA1, ST6GALNAC2